GCA_036503815.1 (dienerlab/2026_strain_course): 3,4,6-trichlorocatechol degradation
Organism: an organism or community that the file does not name
13 reactions and 8 genes.

1. 4-Carboxymethylenebut-2-en-4-olide lactonohydrolase, EC 3.1.1.45
   H2O + 4-Carboxymethylenebut-2-en-4-olide → H+ + Maleylacetate  (cytosol)
   Genes: AP027764_1_4434
   KEGG R03893; MetaNetX MNXR108508

2. 3-oxoadipate:NAD+ oxidoreductase, EC 1.3.1.32
   H+ + NADH + Maleylacetate → NAD + 3-Oxoadipate  (cytosol)
   Genes: AP027764_1_1132 or AP027764_1_131 or AP027764_1_2346 or AP027764_1_2454 or AP027764_1_2478 or AP027764_1_2542 or AP027764_1_3505
   KEGG R02988; MetaNetX MNXR107871

3. 3-oxoadipate:NADP+ oxidoreductase, EC 1.3.1.32
   H+ + NADPH + Maleylacetate → NADP + 3-Oxoadipate  (cytosol)
   Genes: AP027764_1_1132 or AP027764_1_131 or AP027764_1_2346 or AP027764_1_2454 or AP027764_1_2478 or AP027764_1_2542 or AP027764_1_3505
   KEGG R02989; MetaNetX MNXR107872

4. 5-fluoromuconolactone lactonohydrolase, EC 3.1.1.45
   H2O + 5-Fluoromuconolactone ⇌ 2 H+ + Maleylacetate + F-  (cytosol)
   Genes: AP027764_1_4434
   KEGG R08120; MetaNetX MNXR111699

5. 4-fluoromuconolactone lactonohydrolase, EC 3.1.1.45
   H2O + 4-Fluoromuconolactone ⇌ 2 H+ + Maleylacetate + F-  (cytosol)
   Genes: AP027764_1_4434
   KEGG R08121; MetaNetX MNXR111700

6. Protoanemonin lactonohydrolase, EC 3.1.1.45
   H2O + Protoanemonin → H+ + cis-Acetylacrylate  (cytosol)
   Genes: AP027764_1_4434
   KEGG R05510; MetaNetX MNXR109646

7. rxn03801, EC 3.1.1.45
   H2O + cis-2-Chlorodienelactone → H+ + 2-Chloromaleylacetate  (cytosol)
   Genes: AP027764_1_4434
   KEGG R05511; MetaNetX MNXR109647

8. 4-carboxymethylenebut-2-en-4-olide lactonohydrolase, EC 3.1.1.45
   H2O + 2,5-Dichloro-carboxymethylenebut-2-en-4-olide → H+ + 2,5-Dichloro-4-oxohex-2-enedioate  (cytosol)
   Genes: AP027764_1_4434
   KEGG R06835; MetaNetX MNXR110580

9. 4-carboxymethylenebut-2-en-4-olide lactonohydrolase, EC 3.1.1.45
   H2O + trans-4-Carboxymethylenebut-2-en-4-olide → H+ + Maleylacetate  (cytosol)
   Genes: AP027764_1_4434
   KEGG R06838; MetaNetX MNXR110582

10. 2,3,5-trichlorodienelactone lactonohydrolase, EC 3.1.1.45
   H2O + 2,3,5-Trichlorodienelactone → H+ + 2,3,5-Trichloromaleylacetate  (cytosol)
   Genes: AP027764_1_4434

11. dienelactone hydrolase, EC 3.1.1.45
   H2O + 3-Chloro-2-methyldienelactone → H+ + 3-Chloro-2-methylmaleylacetate  (cytosol)
   Genes: AP027764_1_4434

12. dienelactone hydrolase, EC 3.1.1.45
   H2O + 2-Chloro-5-methyl-cis-dienelactone → H+ + 2-Chloro-5-methylmaleylacetate  (cytosol)
   Genes: AP027764_1_4434

13. maleylacetate reductase, EC 1.3.1.32
   H+ + NADH + 5-Methylmaleylacetate → NAD + 2-Methyl-3-oxoadipate  (cytosol)
   Genes: AP027764_1_1132 or AP027764_1_131 or AP027764_1_2346 or AP027764_1_2454 or AP027764_1_2478 or AP027764_1_2542 or AP027764_1_3505